cylindrospermopsin biosynthesis in an organism or community that the file does not name
Subsystem of miBC2022_Adlercreutzia_aquisgranensis_DSM108611-draft (thh32/MiMiC2), a genome-scale metabolic model of an organism or community that the file does not name. It holds 3 reactions and 1 gene.

- Glycine + L-Arginine ⇌ Ornithine + Glycocyamine in the cytosol. L-Arginine:glycine amidinotransferase (EC 2.1.4.1, 2.6.2.1), encoded by NODE_1_length_350646_cov_409.063520_200898_201695. KEGG R00565; MetaNetX MNXR106585.
- L-Arginine + GABA ⇌ Ornithine + 4-Guanidinobutanoate in the cytosol. L-Arginine:4-aminobutanoate amidinotransferase (EC 2.1.4.1, 2.6.2.1), encoded by NODE_1_length_350646_cov_409.063520_200898_201695. KEGG R01989; MetaNetX MNXR107262.
- L-Arginine + Taurine ⇌ Ornithine + Taurocyamine in the cytosol. L-arginine:taurine amidinotransferase (EC 2.1.4.1, 2.6.2.1), encoded by NODE_1_length_350646_cov_409.063520_200898_201695. KEGG R01686; MetaNetX MNXR107120.